# Porphyrin metabolism - Lactobacillus delbrueckii subsp. bulgaricus ATCC 11842
KEGG pathway ldb00860
Organism: Lactobacillus delbrueckii subsp. bulgaricus ATCC 11842 (Prokaryotes > Bacteria > Bacilli > Lactobacillus)
The steps and any description are KEGG's general ones. This genome's genes are matched to them by orthology.
Class: Metabolism > Metabolism of cofactors and vitamins

Porphyrins are a group of chemical compounds with the backbone ring structure consisting of four linked pyrrole units. Metal complexes of porphyrins, as well as those of corrinoids with the one-carbon shorter ring structure, play important biological roles. They include iron-containing heme, magnesium-containing chlorophyll, nickel-containing coenzyme F430 and cobalt-containing cobamide (such as vitamin B12 coenzyme) as shown in this map.

Reactions:
- Cob(II)yrinate a,c diamide => Adenosyl cobyrinate a,c diamide. 2 ATP + 2 Cob(II)yrinate a,c diamide + [Reduced NADPH---hemoprotein reductase] <=> 2 Triphosphate + 2 Adenosyl cobyrinate a,c diamide + [Oxidized NADPH---hemoprotein reductase] (R12184, EC 2.5.1.17). Catalysed by cob(I)alamin adenosyltransferase: Ldb0099.
- Cob(I)yrinate a,c diamide => Adenosyl cobyrinate a,c diamide. Cob(I)yrinate a,c diamide + ATP <=> Adenosyl cobyrinate a,c diamide + Triphosphate (R05220, EC 2.5.1.17). Catalysed by cob(I)alamin adenosyltransferase: Ldb0099.
- Cob(I)alamin => Cobamide coenzyme. ATP + Cob(I)alamin <=> Triphosphate + Cobamide coenzyme (R01492, EC 2.5.1.17). Catalysed by cob(I)alamin adenosyltransferase: Ldb0099.
- Cobinamide => Adenosyl cobinamide. ATP + Cobinamide <=> Triphosphate + Adenosyl cobinamide (R07268, EC 2.5.1.17). Catalysed by cob(I)alamin adenosyltransferase: Ldb0099.
